One subsystem of AGORA 1.03 Actinomyces odontolyticus ATCC 17982, a genome-scale metabolic model of Actinomyces odontolyticus ATCC 17982: 27 reactions and 13 genes.

1. (S)-2-methylbutanoyl-CoA:enzyme N6-(dihydrolipoyl)lysine S-(2-methylbutanoyl)transferase
   2-methylbutanoyl-CoA(4-) + dihydrolipoamide <=> S-(2-Methylbutanoyl)-dihydrolipoamide + Coenzyme A  (cytosol)
   Genes: 411466.7.peg.1123

2. 3-methylbutanoyl-CoA:enzyme N6-(dihydrolipoyl)lysine
   dihydrolipoamide + Isovaleryl-CoA <=> S-(2-Methylbutanoyl)-dihydrolipoamide + Coenzyme A  (cytosol)
   Genes: 411466.7.peg.1123

3. (S)-2-methylbutanoyl-CoA:oxygen 2,3-oxidoreductase, EC 1.3.99.2
   2 2-methylbutanoyl-CoA(4-) + O2 => 2 2-methylcrotonoyl-CoA(4-) + 2 Water  (cytosol)
   Genes: 411466.7.peg.505

4. acyl-CoA dehydrogenase (Isobutiryl-CoA), EC 1.3.99.2
   2 isobutyryl-CoA(4-) + O2 => 2 2-Methylprop-2-enoyl-CoA + 2 Water  (cytosol)
   Genes: 411466.7.peg.505

5. dihydroxy-acid dehydratase (2,3-dihydroxy-3-methylbutanoate), EC 4.2.1.9
   (R)-2,3-Dihydroxy-3-methylbutanoate => 3-methyl-2-oxobutanoate + Water  (cytosol)
   Genes: 411466.7.peg.1737

6. 3-methyl-2-oxobutanoate synthase
   3-Carboxy-3-hydroxy-4-methylpentanoate + Coenzyme A + proton <=> 3-methyl-2-oxobutanoate + Acetyl-CoA + Water  (cytosol)
   Genes: 411466.7.peg.1789

7. Valine Transaminase, EC 2.6.1.42, 2.6.1.6
   2-Oxoglutarate + L-valine <=> 3-methyl-2-oxobutanoate + L-glutamate(1-)  (cytosol)
   Genes: 411466.7.peg.1747

8. Isoleucine Transaminase, EC 2.6.1.42
   2-Oxoglutarate + L-isoleucine <=> 3-methyl-2-oxopentanoate + L-glutamate(1-)  (cytosol)
   Genes: 411466.7.peg.1747

9. Leucine Transaminase, EC 2.6.1.42, 2.6.1.6, 2.6.1.67
   2-Oxoglutarate + L-leucine <=> 4-methyl-2-oxopentanoate + L-glutamate(1-)  (cytosol)
   Genes: 411466.7.peg.1747

10. 2-methylpropanoyl-coa[c]:enzyme N6-(dihydrolipoyl)lysine
   dihydrolipoamide + isobutyryl-CoA(4-) <=> S-(2-Methylpropanoyl)-dihydrolipoamide + Coenzyme A  (cytosol)
   Genes: 411466.7.peg.1123

11. 3-isopropylmalate dehydrogenase (EC 1.1.1.85)
   3-Carboxy-2-hydroxy-4-methylpentanoate + Nicotinamide adenine dinucleotide <=> 3-Carboxy-4-methyl-2-oxopentanoate + proton + Nicotinamide adenine dinucleotide - reduced  (cytosol)
   Genes: 411466.7.peg.1481

12. 2-Oxo-4-methyl-3-carboxypentanoate decarboxylation, EC 1.1.1.85
   3-Carboxy-4-methyl-2-oxopentanoate + proton => 4-methyl-2-oxopentanoate + carbon dioxide  (cytosol)

13. 3-isopropylmalate dehydratase, EC 4.2.1.33
   3-Carboxy-2-hydroxy-4-methylpentanoate <=> 2-Isopropylmaleate + Water  (cytosol)
   Genes: 411466.7.peg.1715 and 411466.7.peg.1716

14. 2-isopropylmalate hydratase, EC 4.2.1.33
   2-Isopropylmaleate + Water <=> 3-Carboxy-3-hydroxy-4-methylpentanoate  (cytosol)
   Genes: 411466.7.peg.1715 and 411466.7.peg.1716

15. ketol-acid reductoisomerase (2,3-dihydroxy-3-methylbutanoate), EC 1.1.1.383, 1.1.1.86
   (R)-2,3-Dihydroxy-3-methylbutanoate + Nicotinamide adenine dinucleotide phosphate <=> (S)-2-Acetolactate + proton + Nicotinamide adenine dinucleotide phosphate - reduced  (cytosol)
   Genes: 411466.7.peg.1483

16. 2-Acetolactate pyruvate-lyase (carboxylating), EC 2.2.1.6
   (S)-2-Acetolactate + Thiamine diphosphate <=> Hydroxy ethyl Thiamin diphosphate + pyruvate  (cytosol)
   Genes: 411466.7.peg.1484 and 411466.7.peg.1485

17. (S)-2-Aceto-2-hydroxybutanoate pyruvate-lyase (carboxylating)
   2-Oxobutanoate + Hydroxy ethyl Thiamin diphosphate <=> (S)-2-Aceto-2-hydroxybutanoate + Thiamine diphosphate  (cytosol)
   Genes: 411466.7.peg.1484 and 411466.7.peg.1485

18. (S)-2-Aceto-2-hydroxybutanoate isomerase
   (S)-2-Aceto-2-hydroxybutanoate <=> (R)-3-Hydroxy-3-methyl-2-oxopentanoate  (cytosol)
   Genes: 411466.7.peg.1483

19. (R)-2,3-Dihydroxy-3-methylpentanoate:NADP+ oxidoreductase
   (R)-2,3-Dihydroxy-3-methylpentanoate + Nicotinamide adenine dinucleotide phosphate <=> (R)-3-Hydroxy-3-methyl-2-oxopentanoate + proton + Nicotinamide adenine dinucleotide phosphate - reduced  (cytosol)
   Genes: 411466.7.peg.1483

20. ketol-acid reductoisomerase (2-Acetolactate), EC 1.1.1.86
   (S)-2-Aceto-2-hydroxybutanoate + proton + Nicotinamide adenine dinucleotide phosphate - reduced <=> (R)-2,3-Dihydroxy-3-methylpentanoate + Nicotinamide adenine dinucleotide phosphate  (cytosol)
   Genes: 411466.7.peg.1483

21. Dihydroxy-acid dehydratase (2,3-dihydroxy-3-methylpentanoate), EC 4.2.1.9
   (R)-2,3-Dihydroxy-3-methylpentanoate => 3-methyl-2-oxopentanoate + Water  (cytosol)
   Genes: 411466.7.peg.1737

22. pyruvatethiamin diphosphate acetaldehydetransferase
   proton + pyruvate + Thiamine diphosphate => carbon dioxide + Hydroxy ethyl Thiamin diphosphate  (cytosol)
   Genes: 411466.7.peg.1484 and 411466.7.peg.1485

23. Lipoamide synthase
   S-Acetyldihydrolipoamide + Thiamine diphosphate => Hydroxy ethyl Thiamin diphosphate + lipoamide  (cytosol)
   Genes: 411466.7.peg.1515

24. (S)-2-Acetolactate isomerase
   (S)-2-Acetolactate <=> 2-Oxo-3-hydroxyisovalerate  (cytosol)
   Genes: 411466.7.peg.1483

25. ketol-acid reductoisomerase (2,3-dihydroxy-3-methylbutanoate)
   (R)-2,3-Dihydroxy-3-methylbutanoate + Nicotinamide adenine dinucleotide phosphate <=> 2-Oxo-3-hydroxyisovalerate + proton + Nicotinamide adenine dinucleotide phosphate - reduced  (cytosol)
   Genes: 411466.7.peg.1483

26. methylmalonate-semialdehyde dehydrogenase, EC 1.2.1.27
   2-methyl-3-oxopropanoate + Coenzyme A + Nicotinamide adenine dinucleotide => carbon dioxide + Nicotinamide adenine dinucleotide - reduced + Propanoyl-CoA  (cytosol)
   Genes: 411466.7.peg.1888

27. methylmalonate-semialdehyde dehydrogenase (malonic semialdehyde), EC 1.2.1, 1.2.1.18, 1.2.1.27
   Coenzyme A + 3-oxopropanoate + Nicotinamide adenine dinucleotide => Acetyl-CoA + carbon dioxide + Nicotinamide adenine dinucleotide - reduced  (cytosol)
   Genes: 411466.7.peg.1888

Subsystem: Valine, leucine, and isoleucine metabolism